Generated by homology with MetaCyc database (JunGeng/Microbiota-D3): ethanolamine utilization
Organism: an organism or community that the file does not name
4 reactions and 3 genes.

- ethanol + NAD+ <-> acetaldehyde + NADH + H+ in the system. alcohol dehydrogenase;ethanol dehydrogenase;NAD-dependent alcohol dehydrogenase;ethanol:NAD+ oxidoreductase (EC 1.1.1.1), encoded by WP_005353916.1.
- acetaldehyde + CoA + NAD+ <-> acetyl-CoA + NADH + H+ in the system. acetaldehyde dehydrogenase (acylating);acetaldehyde dehydrogenase (acetylating);acylating aldehyde dehydrogenase (EC 1.2.1.10), encoded by WP_005353916.1.
- acetyl-CoA + phosphate <-> acetyl phosphate + CoA in the system. phosphate acetyltransferase;phosphotransacetylase (EC 2.3.1.8), encoded by WP_005357161.1.
- acetate + ATP <-> acetyl phosphate + ADP in the system. acetate kinase (EC 2.7.2.1), encoded by WP_005352580.1.

Genes: WP_005353916.1, WP_005352580.1, WP_005357161.1